One subsystem of output_orthofinder_from_LF82 (PaulineGHG/aucomana), a genome-scale metabolic model of an organism or community that the file does not name: 3 reactions and 3 genes.

reaction | equation | compartment | EC | gene rule | PMID
Ketol-acid reductoisomerase | H+ + (S)-2-aceto-2-hydroxybutanoate + NADPH -> (R)-2,3-dihydroxy-3-methylpentanoate + NADP+ | cytosol | - | EC042_4152 | -
2,3-Dihydroxy-3-methylvalerate dehydratase | (R)-2,3-dihydroxy-3-methylpentanoate -> H2O + (3S)-3-methyl-2-oxopentanoate | cytosol | - | EC042_4149 | -
Branched-chain-amino-acid aminotransferase | L-isoleucine + 2-oxoglutarate <-> L-glutamate + (3S)-3-methyl-2-oxopentanoate | cytosol | - | EC042_4148 | -

Subsystem: L-isoleucine biosynthesis III